Lactobacillus pobuzihii E100301 (Tjmoutinho/Lactobacillus): Inositol phosphate metabolism
Organism: Ligilactobacillus pobuzihii E100301 = KCTC 13174
4 reactions and 4 genes.
The model file names no subsystems; reactions are grouped by the subsystem or pathway that their identifiers have in BiGG, VMH, KEGG or MetaCyc, so a group may be only a fragment of its pathway.

reaction | equation | compartment | EC | gene rule | PMID
rxn00881_c: 1D-myo-Inositol 1-phosphate phosphohydrolase | H2O + Inositol 1-phosphate -> Phosphate + L-Inositol | cytosol | 3.1.3.25 | 1242253_._3_._peg_._1398 | -
rxn02489_c: ATP:1D-myo-inositol-1,3,4,6-tetrakisphosphate 5-phosphotransferase | ATP + Inositol 1,3,4,6-tetrakisphosphate <-> ADP + Inositol 1,3,4,5,6-pentakisphosphate | cytosol | 2.7.1.140 | 1242253_._3_._peg_._101 or 1242253_._3_._peg_._643 | -
rxn02418_c: myo-inositol-hexakisphosphate 4-phosphohydrolase | H2O + Phytate <-> Phosphate + H+ + Inositol 1,2,3,5,6-pentakisphosphate | cytosol | 3.1.3.26, 3.1.3.62 | 1242253_._3_._peg_._95 | -
rxn00882_c: 1D-myo-Inositol 4-phosphate phosphohydrolase | H2O + Inositol 4-phosphate -> Phosphate + L-Inositol | cytosol | 3.1.3.25 | 1242253_._3_._peg_._1398 | -